# Pentose phosphate pathway - Devosia sp. MC521
KEGG pathway devo00030
Organism: Devosia sp. MC521 (Prokaryotes > Bacteria > Alphaproteobacteria > Devosia)
Projected from a reference pathway through KEGG orthologs, so not all of it need apply to this organism.
Class: Metabolism > Carbohydrate metabolism

Pentose phosphate pathway (Pentose phosphate cycle) (module M00004, complete in this genome):
1. beta-D-Glucose 6-phosphate => D-Glucono-1,5-lactone 6-phosphate. beta-D-Glucose 6-phosphate + NADP+ <=> D-Glucono-1,5-lactone 6-phosphate + NADPH + H+ (R02736, EC 1.1.1.363, 1.1.1.49). Catalysed by glucose-6-phosphate 1-dehydrogenase: zwf (H4N61_02230). Alternatively: beta-D-Glucose 6-phosphate + NAD+ <=> D-Glucono-1,5-lactone 6-phosphate + NADH + H+ (R10907, EC 1.1.1.363). Catalysed by glucose-6-phosphate 1-dehydrogenase: zwf.
2. D-Glucono-1,5-lactone 6-phosphate => 6-Phospho-D-gluconate. D-Glucono-1,5-lactone 6-phosphate + H2O <=> 6-Phospho-D-gluconate (R02035, EC 3.1.1.31). Catalysed by 6-phosphogluconolactonase: pgl (H4N61_02235).
3. 6-Phospho-D-gluconate => D-Ribulose 5-phosphate. 6-Phospho-D-gluconate + NADP+ <=> D-Ribulose 5-phosphate + CO2 + NADPH + H+ (R01528, EC 1.1.1.44). Catalysed by 6-phosphogluconate dehydrogenase: gndA (H4N61_10935). Alternatively: 6-Phospho-D-gluconate + NAD+ <=> D-Ribulose 5-phosphate + CO2 + NADH + H+ (R10221, EC 1.1.1.343). Catalysed by 6-phosphogluconate dehydrogenase: gndA.
4. D-Ribulose 5-phosphate <=> D-Xylulose 5-phosphate (R01529, EC 5.1.3.1). Catalysed by ribulose-phosphate 3-epimerase: H4N61_10965.
5. From the product of step 3: D-Ribulose 5-phosphate <=> D-Ribose 5-phosphate. D-Ribose 5-phosphate <=> D-Ribulose 5-phosphate (R01056, EC 5.3.1.6). Catalysed by ribose 5-phosphate isomerase A: rpiA (H4N61_04075).
6. D-Ribose 5-phosphate + D-Xylulose 5-phosphate <=> Sedoheptulose 7-phosphate + D-Glyceraldehyde 3-phosphate. Sedoheptulose 7-phosphate + D-Glyceraldehyde 3-phosphate <=> D-Ribose 5-phosphate + D-Xylulose 5-phosphate (R01641, EC 2.2.1.1). Catalysed by transketolase: tkt (H4N61_13965).
7. Sedoheptulose 7-phosphate + D-Glyceraldehyde 3-phosphate <=> D-Erythrose 4-phosphate + D-Fructose 6-phosphate (R08575, EC 2.2.1.2). Catalysed by transaldolase: tal (H4N61_04235).
8. D-Erythrose 4-phosphate + D-Xylulose 5-phosphate <=> D-Fructose 6-phosphate + D-Glyceraldehyde 3-phosphate. D-Fructose 6-phosphate + D-Glyceraldehyde 3-phosphate <=> D-Erythrose 4-phosphate + D-Xylulose 5-phosphate (R01067, EC 2.2.1.1). Catalysed by transketolase: tkt.
9. D-Fructose 6-phosphate <=> alpha-D-Glucose 6-phosphate. alpha-D-Glucose 6-phosphate <=> D-Fructose 6-phosphate (R13199, EC 5.3.1.9). Catalysed by glucose-6-phosphate isomerase: pgi (H4N61_09930).
10. alpha-D-Glucose 6-phosphate <=> beta-D-Glucose 6-phosphate (R02739, EC 5.3.1.9). Catalysed by glucose-6-phosphate isomerase: pgi.

Entner-Doudoroff pathway, glucose-6P => glyceraldehyde-3P + pyruvate (module M00008, complete in this genome):
1. beta-D-Glucose 6-phosphate => D-Glucono-1,5-lactone 6-phosphate. Reaction R02736 (zwf), as in step 1 of module M00004.
2. D-Glucono-1,5-lactone 6-phosphate => 6-Phospho-D-gluconate. Reaction R02035 (pgl), as in step 2 of module M00004.
3. 6-Phospho-D-gluconate => 2-Dehydro-3-deoxy-6-phospho-D-gluconate. 6-Phospho-D-gluconate <=> 2-Dehydro-3-deoxy-6-phospho-D-gluconate + H2O (R02036, EC 4.2.1.12). Catalysed by phosphogluconate dehydratase: H4N61_02240.
4. 2-Dehydro-3-deoxy-6-phospho-D-gluconate <=> D-Glyceraldehyde 3-phosphate + Pyruvate (R05605, EC 4.1.2.14). Catalysed by 2-dehydro-3-deoxyphosphogluconate aldolase / (4S)-4-hydroxy-2-oxoglutarate aldolase: eda (H4N61_15185).

Further reactions:
D-Fructose 1,6-bisphosphate <=> D-Glyceraldehyde 3-phosphate. D-Fructose 1,6-bisphosphate <=> Glycerone phosphate + D-Glyceraldehyde 3-phosphate (R01068, EC 4.1.2.13). Catalysed by fructose-bisphosphate aldolase, class I: H4N61_13990.
D-Ribose 5-phosphate <=> 5-Phospho-alpha-D-ribose 1-diphosphate. ATP + D-Ribose 5-phosphate <=> AMP + 5-Phospho-alpha-D-ribose 1-diphosphate (R01049, EC 2.7.6.1). Catalysed by ribose-phosphate pyrophosphokinase: H4N61_12845.
2-Dehydro-3-deoxy-D-gluconate => 2-Dehydro-3-deoxy-6-phospho-D-gluconate. ATP + 2-Dehydro-3-deoxy-D-gluconate <=> ADP + 2-Dehydro-3-deoxy-6-phospho-D-gluconate (R01541, EC 2.7.1.45). Catalysed by 2-dehydro-3-deoxygluconokinase: H4N61_12425.
D-Fructose 1,6-bisphosphate => D-Fructose 6-phosphate. D-Fructose 1,6-bisphosphate + H2O <=> D-Fructose 6-phosphate + Orthophosphate (R00762, EC 3.1.3.11). Catalysed by fructose-1,6-bisphosphatase I: H4N61_04165; fructose-1,6-bisphosphatase II / sedoheptulose-1,7-bisphosphatase: glpX (H4N61_06140).
alpha-D-Glucose 6-phosphate <=> beta-D-Fructose 6-phosphate (R02740, EC 5.3.1.9). Catalysed by glucose-6-phosphate isomerase: pgi.
D-Gluconic acid => 6-Phospho-D-gluconate. ATP + D-Gluconic acid <=> ADP + 6-Phospho-D-gluconate (R01737, EC 2.7.1.12). Catalysed by gluconokinase: H4N61_10945.
D-Glycerate => 2-Phospho-D-glycerate. D-Glycerate + ATP <=> 2-Phospho-D-glycerate + ADP (R08572, EC 2.7.1.165). Catalysed by glycerate 2-kinase: H4N61_00680.
D-Glucose => D-Glucono-1,5-lactone. D-Glucose + Quinone <=> D-Glucono-1,5-lactone + Hydroquinone (R00305, EC 1.1.5.9). Catalysed by glucose dehydrogenase: H4N61_01350.
D-Glucono-1,5-lactone => D-Gluconic acid. D-Glucono-1,5-lactone + H2O <=> D-Gluconic acid (R01519, EC 3.1.1.17). Catalysed by gluconolactonase: H4N61_09590.
D-Ribose <=> D-Ribose 5-phosphate. ATP + D-Ribose <=> ADP + D-Ribose 5-phosphate (R01051, EC 2.7.1.15). Catalysed by ribokinase: H4N61_16145, H4N61_18210.
alpha-D-Ribose 1-phosphate <=> D-Ribose 5-phosphate (R01057, EC 5.4.2.2, 5.4.2.7). Catalysed by phosphoglucomutase: H4N61_12130; phosphopentomutase: H4N61_01470.
2-Deoxy-D-ribose 1-phosphate <=> 2-Deoxy-D-ribose 5-phosphate (R02749, EC 5.4.2.7). Catalysed by phosphopentomutase: H4N61_01470.
2-Deoxy-D-ribose 5-phosphate <=> D-Glyceraldehyde 3-phosphate. 2-Deoxy-D-ribose 5-phosphate <=> D-Glyceraldehyde 3-phosphate + Acetaldehyde (R01066, EC 4.1.2.4). Catalysed by deoxyribose-phosphate aldolase: deoC (H4N61_01435).
Deoxyribose <=> 2-Deoxy-D-ribose 5-phosphate. 2-Deoxy-D-ribose 5-phosphate + ADP <=> Deoxyribose + ATP (R02750, EC 2.7.1.15). Catalysed by ribokinase: H4N61_16145, H4N61_18210.
D-Glucose => D-Glucono-1,5-lactone. D-Glucose + Ubiquinone <=> D-Glucono-1,5-lactone + Ubiquinol (R06620, EC 1.1.5.2). Catalysed by quinoprotein glucose dehydrogenase: H4N61_01690, H4N61_16155.
D-Ribose 1,5-bisphosphate => 5-Phospho-alpha-D-ribose 1-diphosphate. D-Ribose 1,5-bisphosphate + ATP <=> 5-Phospho-alpha-D-ribose 1-diphosphate + ADP (R06836, EC 2.7.4.23). Catalysed by ribose 1,5-bisphosphokinase: phnN (H4N61_00690).

Modules complete in this genome:
Glucuronate degradation, glucuronate => pyruvate + glyceraldehyde-3P (M00061)
Pentose phosphate pathway (Pentose phosphate cycle) (M00004)
PRPP biosynthesis, ribose-5P => PRPP (M00005)
Pentose phosphate pathway, oxidative phase, glucose-6P => ribulose-5P (M00006)
Pentose phosphate pathway, non-oxidative phase, fructose-6P => ribose-5P (M00007)
Entner-Doudoroff pathway, glucose-6P => glyceraldehyde-3P + pyruvate (M00008)
